Novobiocin biosynthesis - Brevundimonas sp. GW460-12-10-14-LB2
KEGG pathway brg00401
Organism: Brevundimonas sp. GW460-12-10-14-LB2 (Prokaryotes > Bacteria > Alphaproteobacteria > Brevundimonas)
Derived from the reference map by orthology, which does not show that the pathway is active here.
Class: Metabolism > Biosynthesis of other secondary metabolites

[Reactions]
L-Tyrosine <=> 3-(4-Hydroxyphenyl)pyruvate. L-Tyrosine + 2-Oxoglutarate <=> 3-(4-Hydroxyphenyl)pyruvate + L-Glutamate (R00734, EC 2.6.1.1, 2.6.1.9). Catalysed by aspartate aminotransferase: A4249_04685; histidinol-phosphate aminotransferase: A4249_11455.
